97253.0 (lanl/friendlyNets): Glycerophospholipid metabolism
Organism: Eubacterium plexicaudatum
5 reactions and 11 genes.
The model file names no subsystems; reactions are grouped by the subsystem or pathway that their identifiers have in BiGG, VMH, KEGG or MetaCyc, so a group may be only a fragment of its pathway.

- Glycerophosphocholine + H2O => Choline + H+ + Glycerol-3-phosphate in the cytosol. sn-Glycero-3-phosphocholine glycerophosphohydrolase (EC 3.1.4.2, 3.1.4.46), encoded by KAI4445592.1 or KAI4452606.1 or KAI4449973.1 or KAI4448099.1 or KAI4445593.1 or KAI4452605.1.
- NADP + Glycerol-3-phosphate <=> NADPH + H+ + Glycerone-phosphate in the cytosol. sn-Glycerol-3-phosphate:NADP+ 2-oxidoreductase (EC 1.1.1.94), encoded by KAI4445662.1 or KAI4445661.1.
- NAD + Glycerol-3-phosphate <=> NADH + H+ + Glycerone-phosphate in the cytosol. sn-Glycerol-3-phosphate:NAD+ 2-oxidoreductase (EC 1.1.1.8, 1.1.1.94), encoded by KAI4445662.1 or KAI4445661.1.
- CTP + Glycerol-3-phosphate => PPi + CDPglycerol in the cytosol. CTP:sn-glycerol-3-phosphate cytidylyltransferase (EC 2.7.7.39), encoded by KAI4452559.1 or KAI4452558.1 or KAI4452593.1.
- H2O + Glycerophosphoethanolamine => Aminoethanol + H+ + Glycerol-3-phosphate in the cytosol. sn-Glycero-3-phosphoethanolamine glycerophosphohydrolase (EC 3.1.4.2, 3.1.4.46), encoded by KAI4445592.1 or KAI4452606.1 or KAI4449973.1 or KAI4448099.1 or KAI4445593.1 or KAI4452605.1.

Genes: KAI4445662.1, KAI4445661.1, KAI4445592.1, KAI4452606.1, KAI4449973.1, KAI4448099.1, KAI4445593.1, KAI4452605.1, KAI4452559.1, KAI4452558.1, KAI4452593.1